Pentose and glucuronate interconversions in Lactobacillus crispatus ST1
Subsystem of AGORA2 Lactobacillus crispatus ST1, a genome-scale metabolic model of Lactobacillus crispatus ST1, version 2.01. It holds 11 reactions and 16 genes.
Reactions are grouped by the subsystem they have in other AGORA2 strains.

1. D-Arabinonate hydro-lyase (ABNTHL)
   D-Arabinonate <=> 2-Dehydro-3-deoxy-D-xylonate + H2O  (cytoplasm)
   Genes: WP_005722702.1 or WP_013085976.1

2. L-arabinitol:NADP oxidoreductase (ABTOXy), EC 1.1.1.21
   L-arabinitol + NADP+ <=> L-arabinose + H+ + NADPH  (cytoplasm)
   Genes: LCRIS_RS00220

3. L-arabinose isomerase (ARAI), EC 5.3.1.4
   L-arabinose <=> L-Ribulose  (cytoplasm)
   Genes: LCRIS_RS03885 or manA [WP_013086099.1]

4. 2-dehydro-3-deoxygluconokinase (DDGLK), EC 2.7.1.178, 2.7.1.45
   2-Dehydro-3-deoxy-D-gluconate + ATP => 2-Dehydro-3-deoxy-D-gluconate 6-phosphate + ADP + H+  (cytoplasm)
   Genes: LCRIS_RS09465

5. GDP-L-galactose phosphorylase (GDPGALP)
   phosphate + GDP-L-galactose <=> D-galactopyranose 1-phosphate + GDP + H+  (cytoplasm)
   Genes: E6A57_RS05310 [WP_005720213.1]

6. D-Galactono-1,4-lactone hydroxyacylhydrolase (GLHAH)
   gamma-D-Galactonolactone + H2O <=> D-Galactonate + H+  (cytoplasm)
   Genes: WP_013085800.1

7. ATP:D-galacturonate 1-phosphotransferase (GLRNTPT)
   ATP + D-Galacturonate <=> ADP + D-Galacturonate 1-phosphate  (cytoplasm)
   Genes: LCRIS_RS03075 or udk [WP_013085991.1]

8. L-ribulose-5-phosphate 3-epimerase (RB5PE)
   L-Ribulose 5-phosphate <=> L-Xylulose 5-phosphate  (cytoplasm)
   Genes: 748671.3.1300_38.peg or 748671.3.1561_38.peg

9. Rhamnulose-1-phosphate aldolase (xylulose-1-phosphate) (RMPA2), EC 4.1.2.19
   L-Xylulose 1-phosphate => Dihydroxyacetone phosphate + glycolaldehyde  (cytoplasm)
   Genes: LCRIS_RS03175

10. UDP galactose:undecaprenyl-phosphate galactose phosphotransferase (UCPGPT)
   Undecaprenyl phosphate + UDP-D-galactose(2-) <=> alpha-D-Galactosyl-diphosphoundecaprenol + UMP  (cytoplasm)
   Genes: LCRIS_RS08740

11. xylose isomerase (XYLI1), EC 5.3.1.5
   aldehydo-D-xylose <=> D-xylulose  (cytoplasm)
   Genes: WP_013086104.1 or LCRIS_RS03915